Cardiolipin synthase (CRLS1, UniProt Q9UJA2) (part 82 of 108)

Organism: Homo sapiens

Reactions catalysed:
PG(i-13:0/i-12:0) + CDP-DG(i-14:0/i-12:0) => CL(i-13:0/i-12:0/i-14:0/i-12:0) + Cytidine monophosphate
PG(i-13:0/i-12:0) + CDP-DG(i-14:0/i-13:0) => CL(i-13:0/i-12:0/i-14:0/i-13:0) + Cytidine monophosphate
PG(i-13:0/i-12:0) + CDP-DG(i-14:0/i-14:0) => CL(i-13:0/i-12:0/i-14:0/i-14:0) + Cytidine monophosphate
PG(i-13:0/i-12:0) + CDP-DG(i-14:0/i-15:0) => CL(i-13:0/i-12:0/i-14:0/i-15:0) + Cytidine monophosphate
PG(i-13:0/i-12:0) + CDP-DG(i-14:0/i-16:0) => CL(i-13:0/i-12:0/i-14:0/i-16:0) + Cytidine monophosphate
PG(i-13:0/i-12:0) + CDP-DG(i-14:0/i-17:0) => CL(i-13:0/i-12:0/i-14:0/i-17:0) + Cytidine monophosphate
PG(i-13:0/i-12:0) + CDP-DG(i-14:0/i-18:0) => CL(i-13:0/i-12:0/i-14:0/i-18:0) + Cytidine monophosphate
PG(i-13:0/i-12:0) + CDP-DG(i-14:0/i-19:0) => CL(i-13:0/i-12:0/i-14:0/i-19:0) + Cytidine monophosphate
PG(i-13:0/i-12:0) + CDP-DG(i-14:0/i-20:0) => CL(i-13:0/i-12:0/i-14:0/i-20:0) + Cytidine monophosphate
PG(i-13:0/i-12:0) + CDP-DG(i-14:0/i-21:0) => CL(i-13:0/i-12:0/i-14:0/i-21:0) + Cytidine monophosphate
PG(i-13:0/i-12:0) + CDP-DG(i-14:0/i-22:0) => CL(i-13:0/i-12:0/i-14:0/i-22:0) + Cytidine monophosphate
PG(i-13:0/i-12:0) + CDP-DG(i-14:0/i-24:0) => CL(i-13:0/i-12:0/i-14:0/i-24:0) + Cytidine monophosphate
PG(i-13:0/i-12:0) + CDP-DG(i-15:0/18:2(9Z,11Z)) => CL(i-13:0/i-12:0/i-15:0/18:2(9Z,11Z)) + Cytidine monophosphate
PG(i-13:0/i-12:0) + CDP-DG(i-15:0/a-13:0) => CL(i-13:0/i-12:0/i-15:0/a-13:0) + Cytidine monophosphate
PG(i-13:0/i-12:0) + CDP-DG(i-15:0/a-15:0) => CL(i-13:0/i-12:0/i-15:0/a-15:0) + Cytidine monophosphate
PG(i-13:0/i-12:0) + CDP-DG(i-15:0/a-17:0) => CL(i-13:0/i-12:0/i-15:0/a-17:0) + Cytidine monophosphate
PG(i-13:0/i-12:0) + CDP-DG(i-15:0/a-21:0) => CL(i-13:0/i-12:0/i-15:0/a-21:0) + Cytidine monophosphate
PG(i-13:0/i-12:0) + CDP-DG(i-15:0/a-25:0) => CL(i-13:0/i-12:0/i-15:0/a-25:0) + Cytidine monophosphate
PG(i-13:0/i-12:0) + CDP-DG(i-15:0/i-12:0) => CL(i-13:0/i-12:0/i-15:0/i-12:0) + Cytidine monophosphate
PG(i-13:0/i-12:0) + CDP-DG(i-15:0/i-13:0) => CL(i-13:0/i-12:0/i-15:0/i-13:0) + Cytidine monophosphate
PG(i-13:0/i-12:0) + CDP-DG(i-15:0/i-14:0) => CL(i-13:0/i-12:0/i-15:0/i-14:0) + Cytidine monophosphate
PG(i-13:0/i-12:0) + CDP-DG(i-15:0/i-15:0) => CL(i-13:0/i-12:0/i-15:0/i-15:0) + Cytidine monophosphate
PG(i-13:0/i-12:0) + CDP-DG(i-15:0/i-16:0) => CL(i-13:0/i-12:0/i-15:0/i-16:0) + Cytidine monophosphate
PG(i-13:0/i-12:0) + CDP-DG(i-15:0/i-17:0) => CL(i-13:0/i-12:0/i-15:0/i-17:0) + Cytidine monophosphate
PG(i-13:0/i-12:0) + CDP-DG(i-15:0/i-18:0) => CL(i-13:0/i-12:0/i-15:0/i-18:0) + Cytidine monophosphate
PG(i-13:0/i-12:0) + CDP-DG(i-15:0/i-19:0) => CL(i-13:0/i-12:0/i-15:0/i-19:0) + Cytidine monophosphate
PG(i-13:0/i-12:0) + CDP-DG(i-15:0/i-20:0) => CL(i-13:0/i-12:0/i-15:0/i-20:0) + Cytidine monophosphate
PG(i-13:0/i-12:0) + CDP-DG(i-15:0/i-21:0) => CL(i-13:0/i-12:0/i-15:0/i-21:0) + Cytidine monophosphate
PG(i-13:0/i-12:0) + CDP-DG(i-15:0/i-22:0) => CL(i-13:0/i-12:0/i-15:0/i-22:0) + Cytidine monophosphate
PG(i-13:0/i-12:0) + CDP-DG(i-15:0/i-24:0) => CL(i-13:0/i-12:0/i-15:0/i-24:0) + Cytidine monophosphate
PG(i-13:0/i-12:0) + CDP-DG(i-16:0/18:2(9Z,11Z)) => CL(i-13:0/i-12:0/i-16:0/18:2(9Z,11Z)) + Cytidine monophosphate
PG(i-13:0/i-12:0) + CDP-DG(i-16:0/a-13:0) => CL(i-13:0/i-12:0/i-16:0/a-13:0) + Cytidine monophosphate
PG(i-13:0/i-12:0) + CDP-DG(i-16:0/a-15:0) => CL(i-13:0/i-12:0/i-16:0/a-15:0) + Cytidine monophosphate
PG(i-13:0/i-12:0) + CDP-DG(i-16:0/a-17:0) => CL(i-13:0/i-12:0/i-16:0/a-17:0) + Cytidine monophosphate
PG(i-13:0/i-12:0) + CDP-DG(i-16:0/a-21:0) => CL(i-13:0/i-12:0/i-16:0/a-21:0) + Cytidine monophosphate
PG(i-13:0/i-12:0) + CDP-DG(i-16:0/a-25:0) => CL(i-13:0/i-12:0/i-16:0/a-25:0) + Cytidine monophosphate
PG(i-13:0/i-12:0) + CDP-DG(i-16:0/i-12:0) => CL(i-13:0/i-12:0/i-16:0/i-12:0) + Cytidine monophosphate
PG(i-13:0/i-12:0) + CDP-DG(i-16:0/i-13:0) => CL(i-13:0/i-12:0/i-16:0/i-13:0) + Cytidine monophosphate
PG(i-13:0/i-12:0) + CDP-DG(i-16:0/i-14:0) => CL(i-13:0/i-12:0/i-16:0/i-14:0) + Cytidine monophosphate
PG(i-13:0/i-12:0) + CDP-DG(i-16:0/i-15:0) => CL(i-13:0/i-12:0/i-16:0/i-15:0) + Cytidine monophosphate
PG(i-13:0/i-12:0) + CDP-DG(i-16:0/i-16:0) => CL(i-13:0/i-12:0/i-16:0/i-16:0) + Cytidine monophosphate
PG(i-13:0/i-12:0) + CDP-DG(i-16:0/i-17:0) => CL(i-13:0/i-12:0/i-16:0/i-17:0) + Cytidine monophosphate
PG(i-13:0/i-12:0) + CDP-DG(i-16:0/i-18:0) => CL(i-13:0/i-12:0/i-16:0/i-18:0) + Cytidine monophosphate
PG(i-13:0/i-12:0) + CDP-DG(i-16:0/i-19:0) => CL(i-13:0/i-12:0/i-16:0/i-19:0) + Cytidine monophosphate
PG(i-13:0/i-12:0) + CDP-DG(i-16:0/i-20:0) => CL(i-13:0/i-12:0/i-16:0/i-20:0) + Cytidine monophosphate
PG(i-13:0/i-12:0) + CDP-DG(i-16:0/i-21:0) => CL(i-13:0/i-12:0/i-16:0/i-21:0) + Cytidine monophosphate
PG(i-13:0/i-12:0) + CDP-DG(i-16:0/i-22:0) => CL(i-13:0/i-12:0/i-16:0/i-22:0) + Cytidine monophosphate
PG(i-13:0/i-12:0) + CDP-DG(i-16:0/i-24:0) => CL(i-13:0/i-12:0/i-16:0/i-24:0) + Cytidine monophosphate
PG(i-13:0/i-12:0) + CDP-DG(i-17:0/18:2(9Z,11Z)) => CL(i-13:0/i-12:0/i-17:0/18:2(9Z,11Z)) + Cytidine monophosphate
PG(i-13:0/i-12:0) + CDP-DG(i-17:0/a-13:0) => CL(i-13:0/i-12:0/i-17:0/a-13:0) + Cytidine monophosphate
PG(i-13:0/i-12:0) + CDP-DG(i-17:0/a-15:0) => CL(i-13:0/i-12:0/i-17:0/a-15:0) + Cytidine monophosphate
PG(i-13:0/i-12:0) + CDP-DG(i-17:0/a-17:0) => CL(i-13:0/i-12:0/i-17:0/a-17:0) + Cytidine monophosphate
PG(i-13:0/i-12:0) + CDP-DG(i-17:0/a-21:0) => CL(i-13:0/i-12:0/i-17:0/a-21:0) + Cytidine monophosphate
PG(i-13:0/i-12:0) + CDP-DG(i-17:0/a-25:0) => CL(i-13:0/i-12:0/i-17:0/a-25:0) + Cytidine monophosphate
PG(i-13:0/i-12:0) + CDP-DG(i-17:0/i-12:0) => CL(i-13:0/i-12:0/i-17:0/i-12:0) + Cytidine monophosphate
PG(i-13:0/i-12:0) + CDP-DG(i-17:0/i-13:0) => CL(i-13:0/i-12:0/i-17:0/i-13:0) + Cytidine monophosphate
PG(i-13:0/i-12:0) + CDP-DG(i-17:0/i-14:0) => CL(i-13:0/i-12:0/i-17:0/i-14:0) + Cytidine monophosphate
PG(i-13:0/i-12:0) + CDP-DG(i-17:0/i-15:0) => CL(i-13:0/i-12:0/i-17:0/i-15:0) + Cytidine monophosphate
PG(i-13:0/i-12:0) + CDP-DG(i-17:0/i-16:0) => CL(i-13:0/i-12:0/i-17:0/i-16:0) + Cytidine monophosphate
PG(i-13:0/i-12:0) + CDP-DG(i-17:0/i-17:0) => CL(i-13:0/i-12:0/i-17:0/i-17:0) + Cytidine monophosphate
PG(i-13:0/i-12:0) + CDP-DG(i-17:0/i-19:0) => CL(i-13:0/i-12:0/i-17:0/i-19:0) + Cytidine monophosphate
PG(i-13:0/i-12:0) + CDP-DG(i-17:0/i-20:0) => CL(i-13:0/i-12:0/i-17:0/i-20:0) + Cytidine monophosphate
PG(i-13:0/i-12:0) + CDP-DG(i-17:0/i-21:0) => CL(i-13:0/i-12:0/i-17:0/i-21:0) + Cytidine monophosphate
PG(i-13:0/i-12:0) + CDP-DG(i-17:0/i-22:0) => CL(i-13:0/i-12:0/i-17:0/i-22:0) + Cytidine monophosphate
PG(i-13:0/i-12:0) + CDP-DG(i-17:0/i-24:0) => CL(i-13:0/i-12:0/i-17:0/i-24:0) + Cytidine monophosphate
PG(i-13:0/i-12:0) + CDP-DG(i-18:0/18:2(9Z,11Z)) => CL(i-13:0/i-12:0/i-18:0/18:2(9Z,11Z)) + Cytidine monophosphate
PG(i-13:0/i-12:0) + CDP-DG(i-18:0/a-13:0) => CL(i-13:0/i-12:0/i-18:0/a-13:0) + Cytidine monophosphate
PG(i-13:0/i-12:0) + CDP-DG(i-18:0/a-15:0) => CL(i-13:0/i-12:0/i-18:0/a-15:0) + Cytidine monophosphate
PG(i-13:0/i-12:0) + CDP-DG(i-18:0/a-17:0) => CL(i-13:0/i-12:0/i-18:0/a-17:0) + Cytidine monophosphate
PG(i-13:0/i-12:0) + CDP-DG(i-18:0/a-21:0) => CL(i-13:0/i-12:0/i-18:0/a-21:0) + Cytidine monophosphate
PG(i-13:0/i-12:0) + CDP-DG(i-18:0/a-25:0) => CL(i-13:0/i-12:0/i-18:0/a-25:0) + Cytidine monophosphate
PG(i-13:0/i-12:0) + CDP-DG(i-18:0/i-12:0) => CL(i-13:0/i-12:0/i-18:0/i-12:0) + Cytidine monophosphate
PG(i-13:0/i-12:0) + CDP-DG(i-18:0/i-13:0) => CL(i-13:0/i-12:0/i-18:0/i-13:0) + Cytidine monophosphate
PG(i-13:0/i-12:0) + CDP-DG(i-18:0/i-14:0) => CL(i-13:0/i-12:0/i-18:0/i-14:0) + Cytidine monophosphate
PG(i-13:0/i-12:0) + CDP-DG(i-18:0/i-15:0) => CL(i-13:0/i-12:0/i-18:0/i-15:0) + Cytidine monophosphate
PG(i-13:0/i-12:0) + CDP-DG(i-18:0/i-16:0) => CL(i-13:0/i-12:0/i-18:0/i-16:0) + Cytidine monophosphate
PG(i-13:0/i-12:0) + CDP-DG(i-18:0/i-17:0) => CL(i-13:0/i-12:0/i-18:0/i-17:0) + Cytidine monophosphate
PG(i-13:0/i-12:0) + CDP-DG(i-18:0/i-18:0) => CL(i-13:0/i-12:0/i-18:0/i-18:0) + Cytidine monophosphate
PG(i-13:0/i-12:0) + CDP-DG(i-18:0/i-19:0) => CL(i-13:0/i-12:0/i-18:0/i-19:0) + Cytidine monophosphate
PG(i-13:0/i-12:0) + CDP-DG(i-18:0/i-20:0) => CL(i-13:0/i-12:0/i-18:0/i-20:0) + Cytidine monophosphate
PG(i-13:0/i-12:0) + CDP-DG(i-18:0/i-21:0) => CL(i-13:0/i-12:0/i-18:0/i-21:0) + Cytidine monophosphate
PG(i-13:0/i-12:0) + CDP-DG(i-18:0/i-22:0) => CL(i-13:0/i-12:0/i-18:0/i-22:0) + Cytidine monophosphate
PG(i-13:0/i-12:0) + CDP-DG(i-18:0/i-24:0) => CL(i-13:0/i-12:0/i-18:0/i-24:0) + Cytidine monophosphate
PG(i-13:0/i-12:0) + CDP-DG(i-19:0/18:2(9Z,11Z)) => CL(i-13:0/i-12:0/i-19:0/18:2(9Z,11Z)) + Cytidine monophosphate
PG(i-13:0/i-12:0) + CDP-DG(i-19:0/a-13:0) => CL(i-13:0/i-12:0/i-19:0/a-13:0) + Cytidine monophosphate
PG(i-13:0/i-12:0) + CDP-DG(i-19:0/a-15:0) => CL(i-13:0/i-12:0/i-19:0/a-15:0) + Cytidine monophosphate
PG(i-13:0/i-12:0) + CDP-DG(i-19:0/a-17:0) => CL(i-13:0/i-12:0/i-19:0/a-17:0) + Cytidine monophosphate
PG(i-13:0/i-12:0) + CDP-DG(i-19:0/a-21:0) => CL(i-13:0/i-12:0/i-19:0/a-21:0) + Cytidine monophosphate
PG(i-13:0/i-12:0) + CDP-DG(i-19:0/a-25:0) => CL(i-13:0/i-12:0/i-19:0/a-25:0) + Cytidine monophosphate
PG(i-13:0/i-12:0) + CDP-DG(i-19:0/i-12:0) => CL(i-13:0/i-12:0/i-19:0/i-12:0) + Cytidine monophosphate
PG(i-13:0/i-12:0) + CDP-DG(i-19:0/i-13:0) => CL(i-13:0/i-12:0/i-19:0/i-13:0) + Cytidine monophosphate
PG(i-13:0/i-12:0) + CDP-DG(i-19:0/i-14:0) => CL(i-13:0/i-12:0/i-19:0/i-14:0) + Cytidine monophosphate
PG(i-13:0/i-12:0) + CDP-DG(i-19:0/i-15:0) => CL(i-13:0/i-12:0/i-19:0/i-15:0) + Cytidine monophosphate
PG(i-13:0/i-12:0) + CDP-DG(i-19:0/i-16:0) => CL(i-13:0/i-12:0/i-19:0/i-16:0) + Cytidine monophosphate
PG(i-13:0/i-12:0) + CDP-DG(i-19:0/i-17:0) => CL(i-13:0/i-12:0/i-19:0/i-17:0) + Cytidine monophosphate
PG(i-13:0/i-12:0) + CDP-DG(i-19:0/i-18:0) => CL(i-13:0/i-12:0/i-19:0/i-18:0) + Cytidine monophosphate
PG(i-13:0/i-12:0) + CDP-DG(i-19:0/i-19:0) => CL(i-13:0/i-12:0/i-19:0/i-19:0) + Cytidine monophosphate
PG(i-13:0/i-12:0) + CDP-DG(i-19:0/i-20:0) => CL(i-13:0/i-12:0/i-19:0/i-20:0) + Cytidine monophosphate
PG(i-13:0/i-12:0) + CDP-DG(i-19:0/i-21:0) => CL(i-13:0/i-12:0/i-19:0/i-21:0) + Cytidine monophosphate
PG(i-13:0/i-12:0) + CDP-DG(i-19:0/i-22:0) => CL(i-13:0/i-12:0/i-19:0/i-22:0) + Cytidine monophosphate
PG(i-13:0/i-12:0) + CDP-DG(i-19:0/i-24:0) => CL(i-13:0/i-12:0/i-19:0/i-24:0) + Cytidine monophosphate
PG(i-13:0/i-12:0) + CDP-DG(i-20:0/18:2(9Z,11Z)) => CL(i-13:0/i-12:0/i-20:0/18:2(9Z,11Z)) + Cytidine monophosphate
PG(i-13:0/i-12:0) + CDP-DG(i-20:0/a-13:0) => CL(i-13:0/i-12:0/i-20:0/a-13:0) + Cytidine monophosphate
PG(i-13:0/i-12:0) + CDP-DG(i-20:0/a-15:0) => CL(i-13:0/i-12:0/i-20:0/a-15:0) + Cytidine monophosphate
PG(i-13:0/i-12:0) + CDP-DG(i-20:0/a-17:0) => CL(i-13:0/i-12:0/i-20:0/a-17:0) + Cytidine monophosphate
PG(i-13:0/i-12:0) + CDP-DG(i-20:0/a-21:0) => CL(i-13:0/i-12:0/i-20:0/a-21:0) + Cytidine monophosphate
PG(i-13:0/i-12:0) + CDP-DG(i-20:0/a-25:0) => CL(i-13:0/i-12:0/i-20:0/a-25:0) + Cytidine monophosphate
PG(i-13:0/i-12:0) + CDP-DG(i-20:0/i-12:0) => CL(i-13:0/i-12:0/i-20:0/i-12:0) + Cytidine monophosphate
PG(i-13:0/i-12:0) + CDP-DG(i-20:0/i-13:0) => CL(i-13:0/i-12:0/i-20:0/i-13:0) + Cytidine monophosphate
PG(i-13:0/i-12:0) + CDP-DG(i-20:0/i-14:0) => CL(i-13:0/i-12:0/i-20:0/i-14:0) + Cytidine monophosphate
PG(i-13:0/i-12:0) + CDP-DG(i-20:0/i-15:0) => CL(i-13:0/i-12:0/i-20:0/i-15:0) + Cytidine monophosphate
PG(i-13:0/i-12:0) + CDP-DG(i-20:0/i-16:0) => CL(i-13:0/i-12:0/i-20:0/i-16:0) + Cytidine monophosphate
PG(i-13:0/i-12:0) + CDP-DG(i-20:0/i-17:0) => CL(i-13:0/i-12:0/i-20:0/i-17:0) + Cytidine monophosphate
PG(i-13:0/i-12:0) + CDP-DG(i-20:0/i-18:0) => CL(i-13:0/i-12:0/i-20:0/i-18:0) + Cytidine monophosphate
PG(i-13:0/i-12:0) + CDP-DG(i-20:0/i-19:0) => CL(i-13:0/i-12:0/i-20:0/i-19:0) + Cytidine monophosphate
PG(i-13:0/i-12:0) + CDP-DG(i-20:0/i-20:0) => CL(i-13:0/i-12:0/i-20:0/i-20:0) + Cytidine monophosphate
PG(i-13:0/i-12:0) + CDP-DG(i-20:0/i-21:0) => CL(i-13:0/i-12:0/i-20:0/i-21:0) + Cytidine monophosphate
PG(i-13:0/i-12:0) + CDP-DG(i-20:0/i-22:0) => CL(i-13:0/i-12:0/i-20:0/i-22:0) + Cytidine monophosphate
PG(i-13:0/i-12:0) + CDP-DG(i-20:0/i-24:0) => CL(i-13:0/i-12:0/i-20:0/i-24:0) + Cytidine monophosphate
PG(i-13:0/i-12:0) + CDP-DG(i-21:0/18:2(9Z,11Z)) => CL(i-13:0/i-12:0/i-21:0/18:2(9Z,11Z)) + Cytidine monophosphate
PG(i-13:0/i-12:0) + CDP-DG(i-21:0/a-13:0) => CL(i-13:0/i-12:0/i-21:0/a-13:0) + Cytidine monophosphate
PG(i-13:0/i-12:0) + CDP-DG(i-21:0/a-15:0) => CL(i-13:0/i-12:0/i-21:0/a-15:0) + Cytidine monophosphate
PG(i-13:0/i-12:0) + CDP-DG(i-21:0/a-17:0) => CL(i-13:0/i-12:0/i-21:0/a-17:0) + Cytidine monophosphate
PG(i-13:0/i-12:0) + CDP-DG(i-21:0/a-21:0) => CL(i-13:0/i-12:0/i-21:0/a-21:0) + Cytidine monophosphate
PG(i-13:0/i-12:0) + CDP-DG(i-21:0/a-25:0) => CL(i-13:0/i-12:0/i-21:0/a-25:0) + Cytidine monophosphate
PG(i-13:0/i-12:0) + CDP-DG(i-21:0/i-12:0) => CL(i-13:0/i-12:0/i-21:0/i-12:0) + Cytidine monophosphate
PG(i-13:0/i-12:0) + CDP-DG(i-21:0/i-13:0) => CL(i-13:0/i-12:0/i-21:0/i-13:0) + Cytidine monophosphate
PG(i-13:0/i-12:0) + CDP-DG(i-21:0/i-14:0) => CL(i-13:0/i-12:0/i-21:0/i-14:0) + Cytidine monophosphate
PG(i-13:0/i-12:0) + CDP-DG(i-21:0/i-15:0) => CL(i-13:0/i-12:0/i-21:0/i-15:0) + Cytidine monophosphate
PG(i-13:0/i-12:0) + CDP-DG(i-21:0/i-16:0) => CL(i-13:0/i-12:0/i-21:0/i-16:0) + Cytidine monophosphate
PG(i-13:0/i-12:0) + CDP-DG(i-21:0/i-17:0) => CL(i-13:0/i-12:0/i-21:0/i-17:0) + Cytidine monophosphate
PG(i-13:0/i-12:0) + CDP-DG(i-21:0/i-18:0) => CL(i-13:0/i-12:0/i-21:0/i-18:0) + Cytidine monophosphate
PG(i-13:0/i-12:0) + CDP-DG(i-21:0/i-19:0) => CL(i-13:0/i-12:0/i-21:0/i-19:0) + Cytidine monophosphate
PG(i-13:0/i-12:0) + CDP-DG(i-21:0/i-20:0) => CL(i-13:0/i-12:0/i-21:0/i-20:0) + Cytidine monophosphate
PG(i-13:0/i-12:0) + CDP-DG(i-21:0/i-21:0) => CL(i-13:0/i-12:0/i-21:0/i-21:0) + Cytidine monophosphate
PG(i-13:0/i-12:0) + CDP-DG(i-21:0/i-22:0) => CL(i-13:0/i-12:0/i-21:0/i-22:0) + Cytidine monophosphate
PG(i-13:0/i-12:0) + CDP-DG(i-21:0/i-24:0) => CL(i-13:0/i-12:0/i-21:0/i-24:0) + Cytidine monophosphate
PG(i-13:0/i-12:0) + CDP-DG(i-22:0/18:2(9Z,11Z)) => CL(i-13:0/i-12:0/i-22:0/18:2(9Z,11Z)) + Cytidine monophosphate
PG(i-13:0/i-12:0) + CDP-DG(i-22:0/a-13:0) => CL(i-13:0/i-12:0/i-22:0/a-13:0) + Cytidine monophosphate
PG(i-13:0/i-12:0) + CDP-DG(i-22:0/a-15:0) => CL(i-13:0/i-12:0/i-22:0/a-15:0) + Cytidine monophosphate
PG(i-13:0/i-12:0) + CDP-DG(i-22:0/a-17:0) => CL(i-13:0/i-12:0/i-22:0/a-17:0) + Cytidine monophosphate
PG(i-13:0/i-12:0) + CDP-DG(i-22:0/a-21:0) => CL(i-13:0/i-12:0/i-22:0/a-21:0) + Cytidine monophosphate
PG(i-13:0/i-12:0) + CDP-DG(i-22:0/a-25:0) => CL(i-13:0/i-12:0/i-22:0/a-25:0) + Cytidine monophosphate
PG(i-13:0/i-12:0) + CDP-DG(i-22:0/i-12:0) => CL(i-13:0/i-12:0/i-22:0/i-12:0) + Cytidine monophosphate
PG(i-13:0/i-12:0) + CDP-DG(i-22:0/i-13:0) => CL(i-13:0/i-12:0/i-22:0/i-13:0) + Cytidine monophosphate
PG(i-13:0/i-12:0) + CDP-DG(i-22:0/i-14:0) => CL(i-13:0/i-12:0/i-22:0/i-14:0) + Cytidine monophosphate
PG(i-13:0/i-12:0) + CDP-DG(i-22:0/i-15:0) => CL(i-13:0/i-12:0/i-22:0/i-15:0) + Cytidine monophosphate
PG(i-13:0/i-12:0) + CDP-DG(i-22:0/i-16:0) => CL(i-13:0/i-12:0/i-22:0/i-16:0) + Cytidine monophosphate
PG(i-13:0/i-12:0) + CDP-DG(i-22:0/i-17:0) => CL(i-13:0/i-12:0/i-22:0/i-17:0) + Cytidine monophosphate
PG(i-13:0/i-12:0) + CDP-DG(i-22:0/i-18:0) => CL(i-13:0/i-12:0/i-22:0/i-18:0) + Cytidine monophosphate
PG(i-13:0/i-12:0) + CDP-DG(i-22:0/i-19:0) => CL(i-13:0/i-12:0/i-22:0/i-19:0) + Cytidine monophosphate
PG(i-13:0/i-12:0) + CDP-DG(i-22:0/i-20:0) => CL(i-13:0/i-12:0/i-22:0/i-20:0) + Cytidine monophosphate
PG(i-13:0/i-12:0) + CDP-DG(i-22:0/i-21:0) => CL(i-13:0/i-12:0/i-22:0/i-21:0) + Cytidine monophosphate
PG(i-13:0/i-12:0) + CDP-DG(i-22:0/i-22:0) => CL(i-13:0/i-12:0/i-22:0/i-22:0) + Cytidine monophosphate
PG(i-13:0/i-12:0) + CDP-DG(i-22:0/i-24:0) => CL(i-13:0/i-12:0/i-22:0/i-24:0) + Cytidine monophosphate
PG(i-13:0/i-12:0) + CDP-DG(i-24:0/18:2(9Z,11Z)) => CL(i-13:0/i-12:0/i-24:0/18:2(9Z,11Z)) + Cytidine monophosphate
PG(i-13:0/i-12:0) + CDP-DG(i-24:0/a-13:0) => CL(i-13:0/i-12:0/i-24:0/a-13:0) + Cytidine monophosphate
PG(i-13:0/i-12:0) + CDP-DG(i-24:0/a-15:0) => CL(i-13:0/i-12:0/i-24:0/a-15:0) + Cytidine monophosphate
PG(i-13:0/i-12:0) + CDP-DG(i-24:0/a-17:0) => CL(i-13:0/i-12:0/i-24:0/a-17:0) + Cytidine monophosphate
PG(i-13:0/i-12:0) + CDP-DG(i-24:0/a-21:0) => CL(i-13:0/i-12:0/i-24:0/a-21:0) + Cytidine monophosphate
PG(i-13:0/i-12:0) + CDP-DG(i-24:0/a-25:0) => CL(i-13:0/i-12:0/i-24:0/a-25:0) + Cytidine monophosphate
PG(i-13:0/i-12:0) + CDP-DG(i-24:0/i-12:0) => CL(i-13:0/i-12:0/i-24:0/i-12:0) + Cytidine monophosphate
PG(i-13:0/i-12:0) + CDP-DG(i-24:0/i-13:0) => CL(i-13:0/i-12:0/i-24:0/i-13:0) + Cytidine monophosphate
PG(i-13:0/i-12:0) + CDP-DG(i-24:0/i-14:0) => CL(i-13:0/i-12:0/i-24:0/i-14:0) + Cytidine monophosphate
PG(i-13:0/i-12:0) + CDP-DG(i-24:0/i-15:0) => CL(i-13:0/i-12:0/i-24:0/i-15:0) + Cytidine monophosphate
PG(i-13:0/i-12:0) + CDP-DG(i-24:0/i-16:0) => CL(i-13:0/i-12:0/i-24:0/i-16:0) + Cytidine monophosphate
PG(i-13:0/i-12:0) + CDP-DG(i-24:0/i-17:0) => CL(i-13:0/i-12:0/i-24:0/i-17:0) + Cytidine monophosphate
PG(i-13:0/i-12:0) + CDP-DG(i-24:0/i-18:0) => CL(i-13:0/i-12:0/i-24:0/i-18:0) + Cytidine monophosphate
PG(i-13:0/i-12:0) + CDP-DG(i-24:0/i-19:0) => CL(i-13:0/i-12:0/i-24:0/i-19:0) + Cytidine monophosphate
PG(i-13:0/i-12:0) + CDP-DG(i-24:0/i-20:0) => CL(i-13:0/i-12:0/i-24:0/i-20:0) + Cytidine monophosphate
PG(i-13:0/i-12:0) + CDP-DG(i-24:0/i-21:0) => CL(i-13:0/i-12:0/i-24:0/i-21:0) + Cytidine monophosphate
PG(i-13:0/i-12:0) + CDP-DG(i-24:0/i-22:0) => CL(i-13:0/i-12:0/i-24:0/i-22:0) + Cytidine monophosphate
PG(i-13:0/i-12:0) + CDP-DG(i-24:0/i-24:0) => CL(i-13:0/i-12:0/i-24:0/i-24:0) + Cytidine monophosphate
PG(i-13:0/i-13:0) + CDP-DG(18:2(9Z,11Z)/18:2(9Z,11Z)) => CL(i-13:0/i-13:0/18:2(9Z,11Z)/18:2(9Z,11Z)) + Cytidine monophosphate
PG(i-13:0/i-13:0) + CDP-DG(18:2(9Z,11Z)/a-13:0) => CL(i-13:0/i-13:0/18:2(9Z,11Z)/a-13:0) + Cytidine monophosphate
PG(i-13:0/i-13:0) + CDP-DG(18:2(9Z,11Z)/a-15:0) => CL(i-13:0/i-13:0/18:2(9Z,11Z)/a-15:0) + Cytidine monophosphate
PG(i-13:0/i-13:0) + CDP-DG(18:2(9Z,11Z)/a-17:0) => CL(i-13:0/i-13:0/18:2(9Z,11Z)/a-17:0) + Cytidine monophosphate
PG(i-13:0/i-13:0) + CDP-DG(18:2(9Z,11Z)/a-21:0) => CL(i-13:0/i-13:0/18:2(9Z,11Z)/a-21:0) + Cytidine monophosphate
PG(i-13:0/i-13:0) + CDP-DG(18:2(9Z,11Z)/i-12:0) => CL(i-13:0/i-13:0/18:2(9Z,11Z)/i-12:0) + Cytidine monophosphate
PG(i-13:0/i-13:0) + CDP-DG(18:2(9Z,11Z)/i-13:0) => CL(i-13:0/i-13:0/18:2(9Z,11Z)/i-13:0) + Cytidine monophosphate
PG(i-13:0/i-13:0) + CDP-DG(18:2(9Z,11Z)/i-14:0) => CL(i-13:0/i-13:0/18:2(9Z,11Z)/i-14:0) + Cytidine monophosphate
PG(i-13:0/i-13:0) + CDP-DG(18:2(9Z,11Z)/i-15:0) => CL(i-13:0/i-13:0/18:2(9Z,11Z)/i-15:0) + Cytidine monophosphate
PG(i-13:0/i-13:0) + CDP-DG(18:2(9Z,11Z)/i-16:0) => CL(i-13:0/i-13:0/18:2(9Z,11Z)/i-16:0) + Cytidine monophosphate
PG(i-13:0/i-13:0) + CDP-DG(18:2(9Z,11Z)/i-17:0) => CL(i-13:0/i-13:0/18:2(9Z,11Z)/i-17:0) + Cytidine monophosphate
PG(i-13:0/i-13:0) + CDP-DG(18:2(9Z,11Z)/i-18:0) => CL(i-13:0/i-13:0/18:2(9Z,11Z)/i-18:0) + Cytidine monophosphate
PG(i-13:0/i-13:0) + CDP-DG(18:2(9Z,11Z)/i-19:0) => CL(i-13:0/i-13:0/18:2(9Z,11Z)/i-19:0) + Cytidine monophosphate
PG(i-13:0/i-13:0) + CDP-DG(18:2(9Z,11Z)/i-20:0) => CL(i-13:0/i-13:0/18:2(9Z,11Z)/i-20:0) + Cytidine monophosphate
PG(i-13:0/i-13:0) + CDP-DG(18:2(9Z,11Z)/i-21:0) => CL(i-13:0/i-13:0/18:2(9Z,11Z)/i-21:0) + Cytidine monophosphate
PG(i-13:0/i-13:0) + CDP-DG(18:2(9Z,11Z)/i-22:0) => CL(i-13:0/i-13:0/18:2(9Z,11Z)/i-22:0) + Cytidine monophosphate
PG(i-13:0/i-13:0) + CDP-DG(18:2(9Z,11Z)/i-24:0) => CL(i-13:0/i-13:0/18:2(9Z,11Z)/i-24:0) + Cytidine monophosphate
PG(i-13:0/i-13:0) + CDP-DG(a-13:0/18:2(9Z,11Z)) => CL(i-13:0/i-13:0/a-13:0/18:2(9Z,11Z)) + Cytidine monophosphate
PG(i-13:0/i-13:0) + CDP-DG(a-13:0/a-13:0) => CL(i-13:0/i-13:0/a-13:0/a-13:0) + Cytidine monophosphate
PG(i-13:0/i-13:0) + CDP-DG(a-13:0/a-15:0) => CL(i-13:0/i-13:0/a-13:0/a-15:0) + Cytidine monophosphate
PG(i-13:0/i-13:0) + CDP-DG(a-13:0/a-17:0) => CL(i-13:0/i-13:0/a-13:0/a-17:0) + Cytidine monophosphate
PG(i-13:0/i-13:0) + CDP-DG(a-13:0/a-21:0) => CL(i-13:0/i-13:0/a-13:0/a-21:0) + Cytidine monophosphate
PG(i-13:0/i-13:0) + CDP-DG(a-13:0/a-25:0) => CL(i-13:0/i-13:0/a-13:0/a-25:0) + Cytidine monophosphate
PG(i-13:0/i-13:0) + CDP-DG(a-13:0/i-12:0) => CL(i-13:0/i-13:0/a-13:0/i-12:0) + Cytidine monophosphate
PG(i-13:0/i-13:0) + CDP-DG(a-13:0/i-13:0) => CL(i-13:0/i-13:0/a-13:0/i-13:0) + Cytidine monophosphate
PG(i-13:0/i-13:0) + CDP-DG(a-13:0/i-14:0) => CL(i-13:0/i-13:0/a-13:0/i-14:0) + Cytidine monophosphate
PG(i-13:0/i-13:0) + CDP-DG(a-13:0/i-15:0) => CL(i-13:0/i-13:0/a-13:0/i-15:0) + Cytidine monophosphate
PG(i-13:0/i-13:0) + CDP-DG(a-13:0/i-16:0) => CL(i-13:0/i-13:0/a-13:0/i-16:0) + Cytidine monophosphate
PG(i-13:0/i-13:0) + CDP-DG(a-13:0/i-17:0) => CL(i-13:0/i-13:0/a-13:0/i-17:0) + Cytidine monophosphate
PG(i-13:0/i-13:0) + CDP-DG(a-13:0/i-18:0) => CL(i-13:0/i-13:0/a-13:0/i-18:0) + Cytidine monophosphate
PG(i-13:0/i-13:0) + CDP-DG(a-13:0/i-19:0) => CL(i-13:0/i-13:0/a-13:0/i-19:0) + Cytidine monophosphate
PG(i-13:0/i-13:0) + CDP-DG(a-13:0/i-20:0) => CL(i-13:0/i-13:0/a-13:0/i-20:0) + Cytidine monophosphate
PG(i-13:0/i-13:0) + CDP-DG(a-13:0/i-21:0) => CL(i-13:0/i-13:0/a-13:0/i-21:0) + Cytidine monophosphate
PG(i-13:0/i-13:0) + CDP-DG(a-13:0/i-22:0) => CL(i-13:0/i-13:0/a-13:0/i-22:0) + Cytidine monophosphate
PG(i-13:0/i-13:0) + CDP-DG(a-13:0/i-24:0) => CL(i-13:0/i-13:0/a-13:0/i-24:0) + Cytidine monophosphate
PG(i-13:0/i-13:0) + CDP-DG(a-15:0/18:2(9Z,11Z)) => CL(i-13:0/i-13:0/a-15:0/18:2(9Z,11Z)) + Cytidine monophosphate
PG(i-13:0/i-13:0) + CDP-DG(a-15:0/a-13:0) => CL(i-13:0/i-13:0/a-15:0/a-13:0) + Cytidine monophosphate
PG(i-13:0/i-13:0) + CDP-DG(a-15:0/a-15:0) => CL(i-13:0/i-13:0/a-15:0/a-15:0) + Cytidine monophosphate
PG(i-13:0/i-13:0) + CDP-DG(a-15:0/a-17:0) => CL(i-13:0/i-13:0/a-15:0/a-17:0) + Cytidine monophosphate
PG(i-13:0/i-13:0) + CDP-DG(a-15:0/a-21:0) => CL(i-13:0/i-13:0/a-15:0/a-21:0) + Cytidine monophosphate
PG(i-13:0/i-13:0) + CDP-DG(a-15:0/a-25:0) => CL(i-13:0/i-13:0/a-15:0/a-25:0) + Cytidine monophosphate
PG(i-13:0/i-13:0) + CDP-DG(a-15:0/i-12:0) => CL(i-13:0/i-13:0/a-15:0/i-12:0) + Cytidine monophosphate
PG(i-13:0/i-13:0) + CDP-DG(a-15:0/i-13:0) => CL(i-13:0/i-13:0/a-15:0/i-13:0) + Cytidine monophosphate
PG(i-13:0/i-13:0) + CDP-DG(a-15:0/i-14:0) => CL(i-13:0/i-13:0/a-15:0/i-14:0) + Cytidine monophosphate
PG(i-13:0/i-13:0) + CDP-DG(a-15:0/i-15:0) => CL(i-13:0/i-13:0/a-15:0/i-15:0) + Cytidine monophosphate
PG(i-13:0/i-13:0) + CDP-DG(a-15:0/i-16:0) => CL(i-13:0/i-13:0/a-15:0/i-16:0) + Cytidine monophosphate
PG(i-13:0/i-13:0) + CDP-DG(a-15:0/i-17:0) => CL(i-13:0/i-13:0/a-15:0/i-17:0) + Cytidine monophosphate
PG(i-13:0/i-13:0) + CDP-DG(a-15:0/i-18:0) => CL(i-13:0/i-13:0/a-15:0/i-18:0) + Cytidine monophosphate
PG(i-13:0/i-13:0) + CDP-DG(a-15:0/i-19:0) => CL(i-13:0/i-13:0/a-15:0/i-19:0) + Cytidine monophosphate
PG(i-13:0/i-13:0) + CDP-DG(a-15:0/i-20:0) => CL(i-13:0/i-13:0/a-15:0/i-20:0) + Cytidine monophosphate
PG(i-13:0/i-13:0) + CDP-DG(a-15:0/i-21:0) => CL(i-13:0/i-13:0/a-15:0/i-21:0) + Cytidine monophosphate
PG(i-13:0/i-13:0) + CDP-DG(a-15:0/i-22:0) => CL(i-13:0/i-13:0/a-15:0/i-22:0) + Cytidine monophosphate
PG(i-13:0/i-13:0) + CDP-DG(a-15:0/i-24:0) => CL(i-13:0/i-13:0/a-15:0/i-24:0) + Cytidine monophosphate
PG(i-13:0/i-13:0) + CDP-DG(a-17:0/18:2(9Z,11Z)) => CL(i-13:0/i-13:0/a-17:0/18:2(9Z,11Z)) + Cytidine monophosphate
PG(i-13:0/i-13:0) + CDP-DG(a-17:0/a-13:0) => CL(i-13:0/i-13:0/a-17:0/a-13:0) + Cytidine monophosphate
PG(i-13:0/i-13:0) + CDP-DG(a-17:0/a-15:0) => CL(i-13:0/i-13:0/a-17:0/a-15:0) + Cytidine monophosphate
PG(i-13:0/i-13:0) + CDP-DG(a-17:0/a-17:0) => CL(i-13:0/i-13:0/a-17:0/a-17:0) + Cytidine monophosphate
PG(i-13:0/i-13:0) + CDP-DG(a-17:0/a-21:0) => CL(i-13:0/i-13:0/a-17:0/a-21:0) + Cytidine monophosphate
PG(i-13:0/i-13:0) + CDP-DG(a-17:0/a-25:0) => CL(i-13:0/i-13:0/a-17:0/a-25:0) + Cytidine monophosphate
PG(i-13:0/i-13:0) + CDP-DG(a-17:0/i-12:0) => CL(i-13:0/i-13:0/a-17:0/i-12:0) + Cytidine monophosphate
PG(i-13:0/i-13:0) + CDP-DG(a-17:0/i-13:0) => CL(i-13:0/i-13:0/a-17:0/i-13:0) + Cytidine monophosphate
PG(i-13:0/i-13:0) + CDP-DG(a-17:0/i-14:0) => CL(i-13:0/i-13:0/a-17:0/i-14:0) + Cytidine monophosphate